Fatty acid biosynthesis in Fenollaria massiliensis
Subsystem of 938288.17 (emmamglass/ProbioticsAndWomensHealth), a genome-scale metabolic model of Fenollaria massiliensis. It holds 11 reactions and 4 genes.
The model file names no subsystems; reactions are grouped by the subsystem or pathway that their identifiers have in BiGG, VMH, KEGG or MetaCyc, so a group may be only a fragment of its pathway.
Identifiers like pbq:C3V37_06230 are KEGG genes, often of other species, which seem to stand in for this genome's matching genes.

1. (3R)-3-Hydroxypalmitoyl-[acyl-carrier-protein]:NADP+ oxidoreductase (rxn31257_c), EC 1.1.1.100, 2.3.1.85, 2.3.1.86
   R-3-hydroxypalmitoyl-acyl-carrierprotein- + NADP + 2 H+ <=> 3-oxohexadecanoyl-acp + NADPH  (cytosol)
   Genes: pbq:C3V37_06230

2. 3-Oxo-Dodecanoyl-[Acyl-Carrier Protein] Reductase (rxn38489_c), EC 1.1.1.100, 2.3.1.85, 2.3.1.86
   D-3-Hydroxydodecanoyl-[acp] + NADP <=> 3-oxododecanoyl-acp + NADPH  (cytosol)
   Genes: pbq:C3V37_06230

3. (3R)-3-Hydroxydecanoyl-[acyl-carrier-protein]:NADP+ oxidoreductase (rxn31255_c), EC 1.1.1.100, 2.3.1.85, 2.3.1.86
   (R)-3-Hydroxydecanoyl-[acyl-carrier protein] + NADP <=> 3-oxodecanoyl-acp + NADPH + H+  (cytosol)
   Genes: pbq:C3V37_06230

4. (3R)-3-Hydroxybutanoyl-[acyl-carrier protein]:NADP+ oxidoreductase (rxn31254_c), EC 1.1.1.100, 2.3.1.85, 2.3.1.86
   (R)-3-Hydroxybutanoyl-[acyl-carrier protein] + NADP <=> Acetoacetyl-ACP + NADPH  (cytosol)
   Genes: pbq:C3V37_06230

5. 3-Oxo-Meristoyl-[Acyl-Carrier Protein] Reductase (rxn38492_c), EC 1.1.1.100, 2.3.1.85, 2.3.1.86
   HMA + NADP <=> 3-oxotetradecanoyl-acp + NADPH  (cytosol)
   Genes: pbq:C3V37_06230

6. (3R)-3-Hydroxyoctanoyl-[acyl-carrier-protein]:NADP+ oxidoreductase (rxn31256_c), EC 1.1.1.100, 2.3.1.85, 2.3.1.86
   (R)-3-Hydroxyoctanoyl-[acyl-carrier protein] + NADP <=> 3-oxooctanoyl-acp + NADPH + H+  (cytosol)
   Genes: pbq:C3V37_06230

7. 3-Hydroxyhexanoyl-[Acyl-Carrier Protein] Reductase (rxn38484_c), EC 1.1.1.100, 2.3.1.85, 2.3.1.86
   D-3-Hydroxyhexanoyl-[acp] + NADP <=> 3-Oxohexanoyl-[acp] + NADPH  (cytosol)
   Genes: pbq:C3V37_06230

8. Acyl-Coenzyme A Ligase (rxn37337_c), EC 6.2.1.3
   Palmitate + ATP + CoA => Palmitoyl-CoA + PPi + AMP + H+  (cytosol)
   Genes: fgo:C4N16_05650 or cdy:F3K33_18190

9. Fatty-Acyl-Acp Hydrolase (N-C8:0) (rxn34727_c), EC 3.1.2.-, 3.1.2.14
   Octanoyl-ACP + H2O <=> octanoate + H+ + ACP  (cytosol)
   Genes: pbq:C3V37_06705

10. Fatty-Acyl-Acp Hydrolase (N-C10:0) (rxn34719_c), EC 3.1.2.-, 3.1.2.14
   Decanoyl-ACP + H2O <=> Decanoate + H+ + ACP  (cytosol)
   Genes: pbq:C3V37_06705

11. 3.1.2.21-RXN (rxn37968_c), EC 3.1.2.14
   Dodecanoyl-ACP + H2O <=> ddca + H+ + ACP  (cytosol)
   Genes: pbq:C3V37_06705